2702.107 (emmamglass/bacterialvaginosis_interactions): Riboflavin metabolism
Organism: Gardnerella vaginalis
4 reactions and 3 genes.
The model file names no subsystems; reactions are grouped by the subsystem or pathway that their identifiers have in BiGG, VMH, KEGG or MetaCyc, so a group may be only a fragment of its pathway.
Gene identifiers with a prefix, such as gvg:HMPREF0421_20346, appear to be sequence matches in KEGG and can belong to other species.

- Riboflavin + ATP <=> FMN + ADP in the cytosol. ATP:riboflavin 5'-phosphotransferase (EC 2.7.1.26), encoded by gvg:HMPREF0421_20346 or sbr:SY1_23010.
- ATP + FMN => FAD + PPi in the cytosol. ATP:FMN adenylyltransferase (EC 2.7.7.2), encoded by gvg:HMPREF0421_20346 or sbr:SY1_23010.
- 5-Amino-6--5-phosphoribitylaminouracil + H2O => 4--1-D-Ribitylamino-5-aminouracil + Phosphate in the cytosol. 5-amino-6-(5-phosphoribitylamino)uracil phosphatase (EC 3.1.3.-, 3.1.3.104), encoded by clt:CM240_0372.
- FAD + H2O => FMN + AMP + 2 H+ in the cytosol. FAD nucleotidohydrolase (EC 3.6.1.18, 3.6.1.9), no gene assigned.

Genes: gvg:HMPREF0421_20346, sbr:SY1_23010, clt:CM240_0372